sedoheptulose bisphosphate bypass in an organism or community that the file does not name
Subsystem of CG (cumbof/muODE), a genome-scale metabolic model of an organism or community that the file does not name. It holds 5 reactions and 4 genes.

1. D-fructose-1,6-bisphosphate D-glyceraldehyde-3-phosphate-lyase (glycerone-phosphate-forming) (rxn00786_c0), EC 4.1.2.13
   D-fructose-1,6-bisphosphate <=> Glycerone-phosphate + Glyceraldehyde3-phosphate  (cytosol)
   Genes: CP102272_1_579 or CP102272_1_916
   KEGG R01068; MetaNetX MNXR99459

2. Sedoheptulose 1,7-bisphosphate D-glyceraldehyde-3-phosphate-lyase (rxn01334_c0), EC 4.1.2.13
   Sedoheptulose 1,7-bisphosphate <=> Glycerone-phosphate + D-Erythrose4-phosphate  (cytosol)
   Genes: CP102272_1_579 or CP102272_1_916
   KEGG R01829; MetaNetX MNXR99461

3. D-Fructose 1-phosphate D-glyceraldehyde-3-phosphate-lyase (rxn01870_c0), EC 4.1.2.13
   D-fructose-1-phosphate <=> Glycerone-phosphate + D-Glyceraldehyde  (cytosol)
   Genes: CP102272_1_579 or CP102272_1_916
   KEGG R02568; MetaNetX MNXR99460

4. beta-D-fructose-1,6-bisphosphate D-glyceraldehyde-3-phosphate-lyase (glycerone-phosphate-forming) (rxn15116_c0), EC 4.1.2.13
   1,6-di-O-phosphonato-beta-D-fructofuranose <=> Glycerone-phosphate + Glyceraldehyde3-phosphate  (cytosol)
   Genes: CP102272_1_579 or CP102272_1_916

5. ATP:Sedoheptulose 7-phosphate 1-phosphotransferase (rxn01343_c0), EC 2.7.1.11
   ATP + Sedoheptulose7-phosphate => H+ + ADP + Sedoheptulose 1,7-bisphosphate  (cytosol)
   Genes: CP102272_1_2376 or CP102272_1_5333
   KEGG R01843; MetaNetX MNXR102510